Generated by homology with MetaCyc database (JunGeng/Microbiota-D3): flavin biosynthesis III (fungi)
Organism: Lactobacillus ultunensis DSM 16047
7 reactions and 9 genes.

1. GTP cyclohydrolase II (GTP-CYCLOHYDRO-II-RXN), EC 3.5.4.25
   GTP + 3 H2O → 2,5-diamino-6-(5-phospho-D-ribosylamino)pyrimidin-4(3H)-one + formate + diphosphate + 2 H+  (system)
   Genes: WP_007125662.1

2. 3,4-dihydroxy-2-butanone-4-phosphate synthase;3,4-dihydroxy-2-butanone 4-phosphate synthase;3,4 dihydroxy-2-butanone-4-phosphate synthase (DIOHBUTANONEPSYN-RXN), EC 4.1.99.12
   D-ribulose 5-phosphate → 1-deoxy-L-glycero-tetrulose 4-phosphate + formate + H+  (system)
   Genes: WP_007125662.1

3. 6,7-dimethyl-8-ribityllumazine synthase (LUMAZINESYN-RXN), EC 2.5.1.78
   5-amino-6-(D-ribitylamino)uracil + 1-deoxy-L-glycero-tetrulose 4-phosphate → 6,7-dimethyl-8-(1-D-ribityl)lumazine + H+ + phosphate + 2 H2O  (system)
   Genes: WP_007125661.1

4. riboflavine synthetase;riboflavin synthase;riboflaving synthase (RIBOFLAVIN-SYN-RXN), EC 2.5.1.9
   2 6,7-dimethyl-8-(1-D-ribityl)lumazine + H+ → 5-amino-6-(D-ribitylamino)uracil + riboflavin  (system)
   Genes: WP_007125663.1

5. riboflavin kinase (RIBOFLAVINKIN-RXN), EC 2.7.1.26
   ATP + riboflavin → ADP + FMN + H+  (system)
   Genes: WP_007126309.1

6. FAD synthetase;FMN adenylyltransferase (FADSYN-RXN), EC 2.7.7.2
   ATP + FMN + H+ → FAD + diphosphate  (system)
   Genes: WP_007126309.1

7. 5-amino-6-(5-phospho-D-ribitylamino)uracil phosphatase (RIBOPHOSPHAT-RXN), EC 3.1.3.104
   5-amino-6-(5-phospho-D-ribitylamino)uracil + H2O → 5-amino-6-(D-ribitylamino)uracil + phosphate  (system)
   Genes: WP_007125149.1 or WP_007125265.1 or WP_007125333.1 or WP_007125796.1 or WP_007126765.1

Genes: WP_007125662.1, WP_007126309.1, WP_007125149.1, WP_007125265.1, WP_007125333.1, WP_007125796.1, WP_007126765.1, WP_007125663.1, WP_007125661.1